Glutathione Metabolism (SMP0439647)

Organism: Yersinia kristensenii ATCC 33638
Category: Metabolite Pathway / Metabolic
Propagated by homology from SMP0000853

Description:
The biosynthesis of glutathione starts with the introduction of L-glutamic acid through either a glutamate:sodium symporter, glutamate / aspartate : H+ symporter GltP or a glutamate / aspartate ABC transporter. Once in the cytoplasm, L-glutamice acid reacts with L-cysteine through an ATP glutamate-cysteine ligase resulting in gamma-glutamylcysteine. This compound reacts which Glycine through an ATP driven glutathione synthetase thus catabolizing Glutathione. This compound is metabolized through a spontaneous reaction with an oxidized glutaredoxin resulting in a reduced glutaredoxin and an oxidized glutathione. This compound is reduced by a NADPH glutathione reductase resulting in a glutathione. Glutathione can then be degraded into various different glutathione containing compounds by reacting with a napthalene or Bromobenzene-2,3-oxide through a glutathione S-transferase.